One subsystem of Shigella_1 (cgj-tang/MAMBO_MCMC_run), a genome-scale metabolic model of Shigella flexneri 2a str. 301: 178 reactions and 270 genes (part 1 of 2).
The model file names no subsystems; reactions are grouped by the subsystem or pathway that their identifiers have in BiGG, VMH, KEGG or MetaCyc, so a group may be only a fragment of its pathway.

1. ADNt2r
   H+ [extracellular_0] + Adenosine [extracellular_0] <-> H+ [cytosol_0] + Adenosine [cytosol_0]
   Genes: fig|198214.7.peg.3521

2. Transport of dicarboxylates extracellular, EC 2.A.56.-.-
   H+ [extracellular_0] + Fumarate [extracellular_0] <-> H+ [cytosol_0] + Fumarate [cytosol_0]
   Genes: ((fig|198214.7.peg.3504) or (fig|198214.7.peg.3505)) or (fig|198214.7.peg.766)

3. Fumarate transport via proton symport (2 H)
   2 H+ [extracellular_0] + Fumarate [extracellular_0] <-> 2 H+ [cytosol_0] + Fumarate [cytosol_0]
   Genes: fig|198214.7.peg.4194

4. hydrogenase (ubiquinone-8: 2 protons), EC 1.18.99.1
   2 H+ [cytosol_0] + H2 [cytosol_0] + Ubiquinone-8 [cytosol_0] -> 2 H+ [extracellular_0] + Ubiquinol-8 [cytosol_0]
   Genes: (((fig|198214.7.peg.1133) or (fig|198214.7.peg.3615)) and ((fig|198214.7.peg.3618) or (fig|198214.7.peg.1132))) or (((fig|198214.7.peg.654) or (fig|198214.7.peg.1139)) and (fig|198214.7.peg.3260) and (fig|198214.7.peg.3261) and (fig|198214.7.peg.1134) and (fig|198214.7.peg.3260) and (fig|198214.7.peg.3260) and ((fig|198214.7.peg.3263) or (fig|198214.7.peg.3019) or (fig|198214.7.peg.3018)) and unknown gene and (fig|198214.7.peg.3262) and (fig|198214.7.peg.3264))

5. D galactose transport via ABC system
   H2O [cytosol_0] + ATP [cytosol_0] + Galactose [extracellular_0] -> ADP [cytosol_0] + Phosphate [cytosol_0] + H+ [cytosol_0] + Galactose [cytosol_0]
   Genes: (fig|198214.7.peg.2676) and (fig|198214.7.peg.2677) and (fig|198214.7.peg.2675)

6. D-galactose transport in via proton symport
   H+ [extracellular_0] + Galactose [extracellular_0] <-> H+ [cytosol_0] + Galactose [cytosol_0]
   Genes: fig|198214.7.peg.3491

7. L-methionine R-oxide transport via ABC system
   H2O [cytosol_0] + ATP [cytosol_0] + L-methionine R-oxide [extracellular_0] -> ADP [cytosol_0] + Phosphate [cytosol_0] + H+ [cytosol_0] + L-methionine R-oxide [cytosol_0]
   Genes: (fig|198214.7.peg.211) and unknown gene and (fig|198214.7.peg.212)

8. Lead (Pb+2) ABC transporter
   H2O [cytosol_0] + ATP [cytosol_0] + Pb [cytosol_0] -> ADP [cytosol_0] + Phosphate [cytosol_0] + H+ [cytosol_0] + Pb [extracellular_0]
   Genes: (fig|198214.7.peg.491) or (fig|198214.7.peg.4108)

9. D xylose transport via ABC system
   H2O [cytosol_0] + ATP [cytosol_0] + Xylose [extracellular_0] -> ADP [cytosol_0] + Phosphate [cytosol_0] + H+ [cytosol_0] + Xylose [cytosol_0]
   Genes: (fig|198214.7.peg.4262) and (fig|198214.7.peg.4264) and (fig|198214.7.peg.4263)

10. D-xylose transport in via proton symport
   H+ [extracellular_0] + Xylose [extracellular_0] <-> H+ [cytosol_0] + Xylose [cytosol_0]
   Genes: unknown gene and (fig|198214.7.peg.4924)

11. glycine transport in/out via proton symport, EC 2.A.3.1.-
   Glycine [extracellular_0] + H+ [extracellular_0] <-> Glycine [cytosol_0] + H+ [cytosol_0]
   Genes: (fig|198214.7.peg.5047) or ((fig|198214.7.peg.6) or (fig|198214.7.peg.7))

12. oligopeptide transporting ATPase, EC 3.6.3.23, 3.A.1.5.-
   H2O [cytosol_0] + ATP [cytosol_0] + L-alanylglycine [extracellular_0] -> ADP [cytosol_0] + Phosphate [cytosol_0] + H+ [cytosol_0] + L-alanylglycine [cytosol_0]
   Genes: (fig|198214.7.peg.1468) or (fig|198214.7.peg.1466) or (fig|198214.7.peg.1467) or (fig|198214.7.peg.4223) or (fig|198214.7.peg.1464)

13. deoxyuridine transport in via proton symport
   H+ [extracellular_0] + Deoxyuridine [extracellular_0] <-> H+ [cytosol_0] + Deoxyuridine [cytosol_0]
   Genes: fig|198214.7.peg.3521

14. Dipeptide transport via ABC system (ala-thr), EC 3.A.1.5.-
   H2O [cytosol_0] + ATP [cytosol_0] + ala-L-Thr-L [extracellular_0] -> ADP [cytosol_0] + Phosphate [cytosol_0] + H+ [cytosol_0] + ala-L-Thr-L [cytosol_0]
   Genes: (fig|198214.7.peg.1468) or (fig|198214.7.peg.1466) or (fig|198214.7.peg.1467) or (fig|198214.7.peg.4223) or (fig|198214.7.peg.1464)

15. phosphate ABC transporter permease protein
   PPi [cytosol_0] + H+ [cytosol_0] -> PPi [extracellular_0] + H+ [extracellular_0]
   Genes: (fig|198214.7.peg.4148) or (fig|198214.7.peg.3608)

16. Transport of putrescine extracellular
   H+ [extracellular_0] + Putrescine [extracellular_0] -> H+ [cytosol_0] + Putrescine [cytosol_0]
   Genes: fig|198214.7.peg.705

17. putrescine/ornithine antiporter
   Ornithine [cytosol_0] + Putrescine [extracellular_0] <-> Ornithine [extracellular_0] + Putrescine [cytosol_0]
   Genes: fig|198214.7.peg.705

18. arginine/ornithine antiporter
   L-Arginine [extracellular_0] + Ornithine [cytosol_0] <-> L-Arginine [cytosol_0] + Ornithine [extracellular_0]
   Genes: fig|198214.7.peg.1920

19. Dipeptide transport via ABC system (ala-glu), EC 3.A.1.5.-
   H2O [cytosol_0] + ATP [cytosol_0] + ala-L-glu-L [extracellular_0] -> ADP [cytosol_0] + Phosphate [cytosol_0] + H+ [cytosol_0] + ala-L-glu-L [cytosol_0]
   Genes: (fig|198214.7.peg.1468) or (fig|198214.7.peg.1466) or (fig|198214.7.peg.1467) or (fig|198214.7.peg.4223) or (fig|198214.7.peg.1464)

20. salicin transport via PEP:Pyr PTS
   Phosphoenolpyruvate [cytosol_0] + Salicin [extracellular_0] <-> Pyruvate [cytosol_0] + Salicin-6P [cytosol_0]
   Genes: ((fig|198214.7.peg.2952) or (fig|198214.7.peg.2926) or (fig|198214.7.peg.4746) or (fig|198214.7.peg.4747)) and (fig|198214.7.peg.4406) and (fig|198214.7.peg.4406) and unknown gene and (fig|198214.7.peg.4406)

21. D-glucosamine transport via PEP:Pyr PTS
   Phosphoenolpyruvate [cytosol_0] + GLUM [extracellular_0] <-> Pyruvate [cytosol_0] + D-Glucosamine phosphate [cytosol_0]
   Genes: unknown gene and ((fig|198214.7.peg.4746) or (fig|198214.7.peg.4747) or (fig|198214.7.peg.2952) or (fig|198214.7.peg.2926))

22. D-fructose transport via PEP:Pyr PTS
   Phosphoenolpyruvate [cytosol_0] + D-Fructose [extracellular_0] <-> Pyruvate [cytosol_0] + D-fructose-1-phosphate [cytosol_0]
   Genes: unknown gene and ((fig|198214.7.peg.4685) or (fig|198214.7.peg.2699)) and ((fig|198214.7.peg.2697) or (fig|198214.7.peg.4684)) and ((fig|198214.7.peg.4684) or (fig|198214.7.peg.2697) or (fig|198214.7.peg.4748)) and ((fig|198214.7.peg.2952) or (fig|198214.7.peg.2926) or (fig|198214.7.peg.4746) or (fig|198214.7.peg.4747))

23. mannitol transport via PEP:Pyr PTS
   Phosphoenolpyruvate [cytosol_0] + D-Mannitol [extracellular_0] <-> Pyruvate [cytosol_0] + D-mannitol-1-phosphate [cytosol_0]
   Genes: ((fig|198214.7.peg.2952) or (fig|198214.7.peg.2926) or (fig|198214.7.peg.4746) or (fig|198214.7.peg.4747)) and (fig|198214.7.peg.4290) and (fig|198214.7.peg.4290) and unknown gene and (fig|198214.7.peg.4290)

24. maltose transport via PEP:Pyr PTS
   Phosphoenolpyruvate [cytosol_0] + Maltose [extracellular_0] <-> Pyruvate [cytosol_0] + maltose-6-phosphate [cytosol_0]
   Genes: ((fig|198214.7.peg.4411) or (fig|198214.7.peg.4919)) or (((fig|198214.7.peg.1942) or (fig|198214.7.peg.4462)) and ((fig|198214.7.peg.2926) or (fig|198214.7.peg.2952) or (fig|198214.7.peg.4747) or (fig|198214.7.peg.4746)) and unknown gene and ((fig|198214.7.peg.1942) or (fig|198214.7.peg.4462)))

25. sucrose transport via PEP:Pyr PTS
   Phosphoenolpyruvate [cytosol_0] + Sucrose [extracellular_0] <-> Pyruvate [cytosol_0] + 6-Phosphosucrose [cytosol_0]
   Genes: ((fig|198214.7.peg.4746) or (fig|198214.7.peg.4747) or (fig|198214.7.peg.2952) or (fig|198214.7.peg.2926)) and (fig|198214.7.peg.2967) and unknown gene and (fig|198214.7.peg.2967)

26. Galactitol transport via PEP:Pyr PTS
   Phosphoenolpyruvate [cytosol_0] + Dulcose [extracellular_0] <-> Pyruvate [cytosol_0] + Galactitol 1-phosphate [cytosol_0]
   Genes: ((fig|198214.7.peg.4746) or (fig|198214.7.peg.4747) or (fig|198214.7.peg.2952) or (fig|198214.7.peg.2926)) and (fig|198214.7.peg.2570) and (fig|198214.7.peg.2571) and unknown gene and (fig|198214.7.peg.2569)

27. N-Acetyl-D-glucosamine transport via PEP:Pyr PTS
   Phosphoenolpyruvate [cytosol_0] + N-Acetyl-D-glucosamine [extracellular_0] <-> Pyruvate [cytosol_0] + N-Acetyl-D-glucosamine 6-phosphate [cytosol_0]
   Genes: ((fig|198214.7.peg.4746) or (fig|198214.7.peg.4747) or (fig|198214.7.peg.2952) or (fig|198214.7.peg.2926)) and (fig|198214.7.peg.717) and (fig|198214.7.peg.717) and unknown gene

28. arbutin transport via PEP:Pyr PTS
   Phosphoenolpyruvate [cytosol_0] + Ursin [extracellular_0] <-> Pyruvate [cytosol_0] + Arbutin-6P [cytosol_0]
   Genes: ((fig|198214.7.peg.2952) or (fig|198214.7.peg.2926) or (fig|198214.7.peg.4746) or (fig|198214.7.peg.4747)) and (fig|198214.7.peg.4406) and (fig|198214.7.peg.4406) and unknown gene and (fig|198214.7.peg.4406)

29. D-sorbitol transport via PEP:Pyr PTS
   Phosphoenolpyruvate [cytosol_0] + Sorbitol [extracellular_0] <-> Pyruvate [cytosol_0] + Sorbitol 6-phosphate [cytosol_0]
   Genes: (fig|198214.7.peg.3247) and ((fig|198214.7.peg.2926) or (fig|198214.7.peg.2952) or (fig|198214.7.peg.4747) or (fig|198214.7.peg.4746)) and unknown gene and (fig|198214.7.peg.3248) and ((fig|198214.7.peg.3246) or (fig|198214.7.peg.3245))

30. D-mannose transport via PEP:Pyr PTS
   Phosphoenolpyruvate [cytosol_0] + D-Mannose [extracellular_0] <-> Pyruvate [cytosol_0] + D-mannose-6-phosphate [cytosol_0]
   Genes: (fig|198214.7.peg.1661) or (((fig|198214.7.peg.4746) or (fig|198214.7.peg.4747) or (fig|198214.7.peg.2952) or (fig|198214.7.peg.2926)) and (fig|198214.7.peg.1663) and unknown gene and (fig|198214.7.peg.1663) and (fig|198214.7.peg.1662))

31. D glucose transport via PEP Pyr PTS
   D-Glucose [extracellular_0] + Phosphoenolpyruvate [cytosol_0] <-> Pyruvate [cytosol_0] + D-glucose-6-phosphate [cytosol_0]
   Genes: ((fig|198214.7.peg.1293) and (fig|198214.7.peg.2953) and (fig|198214.7.peg.1293)) or (((fig|198214.7.peg.2952) or (fig|198214.7.peg.2926) or (fig|198214.7.peg.4746) or (fig|198214.7.peg.4747)) and (fig|198214.7.peg.1293) and unknown gene and (fig|198214.7.peg.1293) and (fig|198214.7.peg.2953)) or (((fig|198214.7.peg.1942) or (fig|198214.7.peg.4462)) and ((fig|198214.7.peg.4462) or (fig|198214.7.peg.1942)))

32. trehalose transport via PEP:Pyr PTS
   Phosphoenolpyruvate [cytosol_0] + TRHL [extracellular_0] <-> Pyruvate [cytosol_0] + Trehalose 6-phosphate [cytosol_0]
   Genes: (fig|198214.7.peg.5012) and (fig|198214.7.peg.5012) and ((fig|198214.7.peg.2926) or (fig|198214.7.peg.2952) or (fig|198214.7.peg.4747) or (fig|198214.7.peg.4746)) and unknown gene

33. Glucose-6-phosphate transport via phosphate antiport
   2 Phosphate [cytosol_0] + D-glucose-6-phosphate [extracellular_0] <-> 2 Phosphate [extracellular_0] + D-glucose-6-phosphate [cytosol_0]
   Genes: fig|198214.7.peg.4480

34. Mannose-6-phosphate transport via phosphate antiport
   2 Phosphate [cytosol_0] + D-mannose-6-phosphate [extracellular_0] <-> 2 Phosphate [extracellular_0] + D-mannose-6-phosphate [cytosol_0]
   Genes: fig|198214.7.peg.4480

35. THRt2
   H+ [extracellular_0] + L-Threonine [extracellular_0] <-> H+ [cytosol_0] + L-Threonine [cytosol_0]
   Genes: fig|198214.7.peg.3746

36. Cadmium translocating P type ATPase, EC 3.6.3.3, 3.6.3.46, 3.A.3.-.-
   H2O [cytosol_0] + ATP [cytosol_0] + Cd2+ [cytosol_0] -> ADP [cytosol_0] + Phosphate [cytosol_0] + H+ [cytosol_0] + Cd2+ [extracellular_0]
   Genes: (fig|198214.7.peg.4108) or (fig|198214.7.peg.491)

37. Cob(1)alamin transport via ABC system, EC 3.6.3.33
   H2O [cytosol_0] + ATP [cytosol_0] + Cbl [extracellular_0] -> ADP [cytosol_0] + Phosphate [cytosol_0] + H+ [cytosol_0] + Cbl [cytosol_0]
   Genes: (fig|198214.7.peg.1797) and (fig|198214.7.peg.1795) and (fig|198214.7.peg.168) and (fig|198214.7.peg.4771)

38. Lysine/Cadaverine antiporter
   L-Lysine [extracellular_0] + H+ [extracellular_0] + Cadaverine [cytosol_0] <-> L-Lysine [cytosol_0] + H+ [cytosol_0] + Cadaverine [extracellular_0]
   Genes: fig|198214.7.peg.5056

39. L-lysine reversible transport via proton symport
   L-Lysine [extracellular_0] + H+ [extracellular_0] <-> L-Lysine [cytosol_0] + H+ [cytosol_0]
   Genes: fig|198214.7.peg.2686

40. INSt2r
   H+ [extracellular_0] + Inosine [extracellular_0] <-> H+ [cytosol_0] + Inosine [cytosol_0]
   Genes: fig|198214.7.peg.3521

41. ATP phosphohydrolase glycerol 3 phosphate importing, EC 3.6.3.20, 7.6.2.j
   H2O [cytosol_0] + ATP [cytosol_0] + Glycerol-3-phosphate [extracellular_0] -> ADP [cytosol_0] + Phosphate [cytosol_0] + H+ [cytosol_0] + Glycerol-3-phosphate [cytosol_0]
   Genes: (fig|198214.7.peg.4087) or (fig|198214.7.peg.4091) or (fig|198214.7.peg.4089) or (fig|198214.7.peg.4090)

42. glycerol-3-phosphate transport in via proton symport
   H+ [extracellular_0] + Glycerol-3-phosphate [extracellular_0] <-> H+ [cytosol_0] + Glycerol-3-phosphate [cytosol_0]
   Genes: (fig|198214.7.peg.2782) or (fig|198214.7.peg.5330)

43. H2Ot5
   H2O [cytosol_0] -> H2O [extracellular_0]
   Genes: unknown gene

44. Naglutamate symport
   L-Glutamate [extracellular_0] + Na+ [extracellular_0] <-> L-Glutamate [cytosol_0] + Na+ [cytosol_0]
   Genes: fig|198214.7.peg.4357

45. 4-aminobutyrate/glutamate antiport
   L-Glutamate [extracellular_0] + GABA [cytosol_0] <-> L-Glutamate [cytosol_0] + GABA [extracellular_0]
   Genes: (fig|198214.7.peg.2055) or (fig|198214.7.peg.2987)

46. GLUt2
   L-Glutamate [extracellular_0] + H+ [extracellular_0] <-> L-Glutamate [cytosol_0] + H+ [cytosol_0]
   Genes: fig|198214.7.peg.4881

47. Proline specific permease
   H+ [extracellular_0] + GABA [extracellular_0] <-> H+ [cytosol_0] + GABA [cytosol_0]
   Genes: (fig|198214.7.peg.3203) or (fig|198214.7.peg.3204)

48. Transport of cytidine extracellular
   H+ [extracellular_0] + Cytidine [extracellular_0] <-> H+ [cytosol_0] + Cytidine [cytosol_0]
   Genes: fig|198214.7.peg.3521

49. calcium transport in/out via proton antiporter, EC 2.A.19.-.-
   Ca2+ [cytosol_0] + H+ [extracellular_0] <-> Ca2+ [extracellular_0] + H+ [cytosol_0]
   Genes: fig|198214.7.peg.1437

50. NAD(P) transhydrogenase, EC 1.6.1.1
   NADH [cytosol_0] + NADP [cytosol_0] + 2 H+ [extracellular_0] <-> NAD [cytosol_0] + NADPH [cytosol_0] + 2 H+ [cytosol_0]
   Genes: ((fig|198214.7.peg.1918) and (fig|198214.7.peg.1917)) or (fig|198214.7.peg.4767)

51. nonpolar amino acid transporting ATPase, EC 3.6.3.22
   H2O [cytosol_0] + ATP [cytosol_0] + L-Leucine [extracellular_0] -> ADP [cytosol_0] + Phosphate [cytosol_0] + H+ [cytosol_0] + L-Leucine [cytosol_0]
   Genes: (fig|198214.7.peg.4092) or (fig|198214.7.peg.4099) or (fig|198214.7.peg.4094) or (fig|198214.7.peg.4093) or (fig|198214.7.peg.4095) or (fig|198214.7.peg.4096)

52. Branched chain amino acid:H+ symporter (Leucine)
   H+ [extracellular_0] + L-Leucine [extracellular_0] <-> H+ [cytosol_0] + L-Leucine [cytosol_0]
   Genes: fig|198214.7.peg.388

53. Transport of thymidine extracellular
   H+ [extracellular_0] + Thymidine [extracellular_0] <-> H+ [cytosol_0] + Thymidine [cytosol_0]
   Genes: fig|198214.7.peg.3521

54. oligopeptide transporting ATPase, EC 3.6.3.23, 3.A.1.5.-
   H2O [cytosol_0] + ATP [cytosol_0] + Cys-Gly [extracellular_0] -> ADP [cytosol_0] + Phosphate [cytosol_0] + H+ [cytosol_0] + Cys-Gly [cytosol_0]
   Genes: (fig|198214.7.peg.1468) or (fig|198214.7.peg.1466) or (fig|198214.7.peg.1467) or (fig|198214.7.peg.4223) or (fig|198214.7.peg.1464)

55. D gluconate transport via proton symport reversible
   H+ [extracellular_0] + GLCN [extracellular_0] <-> H+ [cytosol_0] + GLCN [cytosol_0]
   Genes: fig|198214.7.peg.4055

56. Ammonia transport via diffusion
   NH3 [extracellular_0] <-> NH3 [cytosol_0]
   Genes: fig|198214.7.peg.455

57. iron (II) transport via ABC system
   H2O [cytosol_0] + ATP [cytosol_0] + Fe2+ [extracellular_0] -> ADP [cytosol_0] + Phosphate [cytosol_0] + H+ [cytosol_0] + Fe2+ [cytosol_0]
   Genes: fig|198214.7.peg.4045

58. NMN permease
   Nicotinamide ribonucleotide [extracellular_0] <-> Nicotinamide ribonucleotide [cytosol_0]
   Genes: fig|198214.7.peg.642

59. oligopeptide transporting ATPase, EC 3.6.3.23, 3.A.1.5.-
   H2O [cytosol_0] + ATP [cytosol_0] + Gly-Met [extracellular_0] -> ADP [cytosol_0] + Phosphate [cytosol_0] + H+ [cytosol_0] + Gly-Met [cytosol_0]
   Genes: (fig|198214.7.peg.1468) or (fig|198214.7.peg.1466) or (fig|198214.7.peg.1467) or (fig|198214.7.peg.4223) or (fig|198214.7.peg.1464)

60. phosphate transporting ATPase, EC 3.6.3.27, 3.A.1.7.-, 7.3.2.1
   H2O [cytosol_0] + ATP [cytosol_0] + Phosphate [extracellular_0] <-> ADP [cytosol_0] + 2 Phosphate [cytosol_0] + H+ [cytosol_0]
   Genes: (fig|198214.7.peg.4403) and (fig|198214.7.peg.4402) and (fig|198214.7.peg.4400) and (fig|198214.7.peg.4401)

61. nonpolar amino acid transporting ATPase, EC 3.6.3.22
   H2O [cytosol_0] + ATP [cytosol_0] + L-Methionine [extracellular_0] -> ADP [cytosol_0] + Phosphate [cytosol_0] + L-Methionine [cytosol_0] + H+ [cytosol_0]
   Genes: unknown gene and (fig|198214.7.peg.211) and (fig|198214.7.peg.212)

62. cytochrome oxidase bo3 (ubiquinol-8: 2.5 protons)
   0.5 O2 [cytosol_0] + 2.5 H+ [cytosol_0] + Ubiquinol-8 [cytosol_0] -> H2O [cytosol_0] + 2.5 H+ [extracellular_0] + Ubiquinone-8 [cytosol_0]
   Genes: (fig|198214.7.peg.430) or (fig|198214.7.peg.426) or (fig|198214.7.peg.425) or ((fig|198214.7.peg.429) or (fig|198214.7.peg.427)) or (((fig|198214.7.peg.1140) or (fig|198214.7.peg.653)) and ((fig|198214.7.peg.654) or (fig|198214.7.peg.1139))) or (unknown gene and (fig|198214.7.peg.667) and unknown genes and (fig|198214.7.peg.975) and (fig|198214.7.peg.974))

63. Transport of deoxyadenosine extracellular
   H+ [extracellular_0] + Deoxyadenosine [extracellular_0] <-> H+ [cytosol_0] + Deoxyadenosine [cytosol_0]
   Genes: unknown gene and (fig|198214.7.peg.3521)

64. zinc transport via ABC system, EC 3.A.1.15.-, 7.2.2.s
   H2O [cytosol_0] + ATP [cytosol_0] + Zn2+ [extracellular_0] -> ADP [cytosol_0] + Phosphate [cytosol_0] + Zn2+ [cytosol_0] + H+ [cytosol_0]
   Genes: (fig|198214.7.peg.2226) and unknown genes

65. FE3t4
   fe3 [extracellular_0] -> fe3 [cytosol_0]
   Genes: (fig|198214.7.peg.1184) and (fig|198214.7.peg.1185)

66. Uridine permease
   H+ [extracellular_0] + Uridine [extracellular_0] <-> H+ [cytosol_0] + Uridine [cytosol_0]
   Genes: fig|198214.7.peg.3521

67. Hexadecanoate transport via proton symport
   H+ [extracellular_0] + Palmitate [extracellular_0] <-> H+ [cytosol_0] + Palmitate [cytosol_0]
   Genes: fig|198214.7.peg.2892

68. ATP phosphohydrolase polar amino acid importing, EC 3.6.3.21
   H2O [cytosol_0] + ATP [cytosol_0] + L-Histidine [extracellular_0] -> ADP [cytosol_0] + Phosphate [cytosol_0] + H+ [cytosol_0] + L-Histidine [cytosol_0]
   Genes: (fig|198214.7.peg.2852) or (fig|198214.7.peg.2851) or (fig|198214.7.peg.2849) or (fig|198214.7.peg.2850)

69. oligopeptide transporting ATPase, EC 3.6.3.23, 3.A.1.5.-
   H2O [cytosol_0] + ATP [cytosol_0] + ala-L-asp-L [extracellular_0] -> ADP [cytosol_0] + Phosphate [cytosol_0] + H+ [cytosol_0] + ala-L-asp-L [cytosol_0]
   Genes: (fig|198214.7.peg.1468) or (fig|198214.7.peg.1466) or (fig|198214.7.peg.1467) or (fig|198214.7.peg.4223) or (fig|198214.7.peg.1464)

70. Transport of deoxycytidine extracellular
   H+ [extracellular_0] + Deoxycytidine [extracellular_0] <-> H+ [cytosol_0] + Deoxycytidine [cytosol_0]
   Genes: fig|198214.7.peg.3521

71. Branched chain amino acid:H+ symporter (Isoleucine)
   H+ [extracellular_0] + L-Isoleucine [extracellular_0] <-> H+ [cytosol_0] + L-Isoleucine [cytosol_0]
   Genes: fig|198214.7.peg.388

72. melibiose transport in via symport
   H+ [extracellular_0] + Melibiose [extracellular_0] <-> H+ [cytosol_0] + Melibiose [cytosol_0]
   Genes: fig|198214.7.peg.4837

73. ATP phosphohydrolase taurine importing, EC 3.6.3.36, 3.A.1.17.-
   H2O [cytosol_0] + ATP [cytosol_0] + Taurine [extracellular_0] -> ADP [cytosol_0] + Phosphate [cytosol_0] + H+ [cytosol_0] + Taurine [cytosol_0]
   Genes: (fig|198214.7.peg.288) or (fig|198214.7.peg.289) or (fig|198214.7.peg.287)

74. 2-dehydro-3-deoxy-D-gluconate transport via proton symport, reversible
   H+ [extracellular_0] + 2-keto-3-deoxygluconate [extracellular_0] <-> H+ [cytosol_0] + 2-keto-3-deoxygluconate [cytosol_0]
   Genes: fig|198214.7.peg.4698

75. Gly-Phe ABC transporters, EC 3.A.1.5.-
   H2O [cytosol_0] + ATP [cytosol_0] + Gly-Phe [extracellular_0] -> ADP [cytosol_0] + Phosphate [cytosol_0] + H+ [cytosol_0] + Gly-Phe [cytosol_0]
   Genes: (fig|198214.7.peg.1468) or (fig|198214.7.peg.1466) or (fig|198214.7.peg.1467) or (fig|198214.7.peg.4223) or (fig|198214.7.peg.1464)

76. D serine transport via proton symport, EC 2.A.3.1.-
   H+ [extracellular_0] + D-Serine [extracellular_0] <-> H+ [cytosol_0] + D-Serine [cytosol_0]
   Genes: fig|198214.7.peg.5047

77. spermidine transport via ABC system, EC 3.6.3.31
   H2O [cytosol_0] + ATP [cytosol_0] + Spermidine [extracellular_0] -> ADP [cytosol_0] + Phosphate [cytosol_0] + H+ [cytosol_0] + Spermidine [cytosol_0]
   Genes: unknown gene and (fig|198214.7.peg.939) and unknown genes and (fig|198214.7.peg.938) and unknown gene and (fig|198214.7.peg.937)

78. SERt2, EC 2.A.42.-.-
   L-Serine [extracellular_0] + H+ [extracellular_0] <-> L-Serine [cytosol_0] + H+ [cytosol_0]
   Genes: (fig|198214.7.peg.5047) or ((fig|198214.7.peg.3344) or (fig|198214.7.peg.4217) or (fig|198214.7.peg.3741))

79. Pantothenate sodium symporter
   PAN [extracellular_0] + Na+ [extracellular_0] <-> PAN [cytosol_0] + Na+ [cytosol_0]
   Genes: fig|198214.7.peg.3904

80. ferrichrome transport via ABC system
   H2O [cytosol_0] + ATP [cytosol_0] + Ferrichrome [extracellular_0] -> ADP [cytosol_0] + Phosphate [cytosol_0] + H+ [cytosol_0] + Ferrichrome [cytosol_0]
   Genes: (fig|198214.7.peg.163) and (fig|198214.7.peg.161) and (fig|198214.7.peg.162) and unknown gene

81. D methionine transport via ABC system, EC 7.4.2.j
   H2O [cytosol_0] + ATP [cytosol_0] + D-Methionine [extracellular_0] -> ADP [cytosol_0] + Phosphate [cytosol_0] + H+ [cytosol_0] + D-Methionine [cytosol_0]
   Genes: (fig|198214.7.peg.211) and unknown gene and (fig|198214.7.peg.212)

82. Aspartate-H+ symport
   L-Aspartate [extracellular_0] + H+ [extracellular_0] <-> L-Aspartate [cytosol_0] + H+ [cytosol_0]
   Genes: fig|198214.7.peg.4881

83. L-asparate transport via proton symport (3 H)
   L-Aspartate [extracellular_0] + 3 H+ [extracellular_0] <-> L-Aspartate [cytosol_0] + 3 H+ [cytosol_0]
   Genes: (fig|198214.7.peg.5062) and (fig|198214.7.peg.4834)

84. Aspartate transport via proton symport (2 H)
   L-Aspartate [extracellular_0] + 2 H+ [extracellular_0] <-> L-Aspartate [cytosol_0] + 2 H+ [cytosol_0]
   Genes: fig|198214.7.peg.4194

85. L-alanine transport in via proton symport
   L-Alanine [extracellular_0] + H+ [extracellular_0] <-> L-Alanine [cytosol_0] + H+ [cytosol_0]
   Genes: (fig|198214.7.peg.7) or (fig|198214.7.peg.6)

86. Gly-Cys ABC transporters, EC 3.A.1.5.-
   H2O [cytosol_0] + ATP [cytosol_0] + Gly-Cys [extracellular_0] -> ADP [cytosol_0] + Phosphate [cytosol_0] + H+ [cytosol_0] + Gly-Cys [cytosol_0]
   Genes: (fig|198214.7.peg.1468) or (fig|198214.7.peg.1466) or (fig|198214.7.peg.1467) or (fig|198214.7.peg.4223) or (fig|198214.7.peg.1464)

87. deoxyguanosine transport in via proton symport
   H+ [extracellular_0] + Deoxyguanosine [extracellular_0] <-> H+ [cytosol_0] + Deoxyguanosine [cytosol_0]
   Genes: fig|198214.7.peg.3521

88. putrescine transport via ABC system, EC 3.6.3.31
   H2O [cytosol_0] + ATP [cytosol_0] + Putrescine [extracellular_0] -> ADP [cytosol_0] + Phosphate [cytosol_0] + H+ [cytosol_0] + Putrescine [cytosol_0]
   Genes: unknown gene and (fig|198214.7.peg.938) and (fig|198214.7.peg.937) and unknown genes and (fig|198214.7.peg.939) and unknown gene

89. D glucuronate transport via proton symport reversible, EC 2.A.1.14.-
   H+ [extracellular_0] + Glucuronate [extracellular_0] <-> H+ [cytosol_0] + Glucuronate [cytosol_0]
   Genes: fig|198214.7.peg.3720

90. Xanthine ion-coupled transport, EC 2.A.40.-.-
   H+ [extracellular_0] + XAN [extracellular_0] <-> H+ [cytosol_0] + XAN [cytosol_0]
   Genes: fig|198214.7.peg.4358

91. NADH dehydrogenase (ubiquinone-8 & 3.5 protons), EC 1.6.5.3
   NADH [cytosol_0] + 4.5 H+ [cytosol_0] + Ubiquinone-8 [cytosol_0] <-> NAD [cytosol_0] + 3.5 H+ [extracellular_0] + Ubiquinol-8 [cytosol_0]
   Genes: (fig|198214.7.peg.2830) and (fig|198214.7.peg.2818) and (fig|198214.7.peg.2829) and (fig|198214.7.peg.2822) and (fig|198214.7.peg.2826) and (fig|198214.7.peg.2823) and (fig|198214.7.peg.2821) and (fig|198214.7.peg.2819) and (fig|198214.7.peg.2825) and (fig|198214.7.peg.2828) and (fig|198214.7.peg.2827) and (fig|198214.7.peg.2824) and (fig|198214.7.peg.2820) and (fig|198214.7.peg.2828)

Subsystem: Transport